Path2Models BMID000000142411: Phosphonate and phosphinate metabolism
Organism: Listeria monocytogenes serotype 1/2a (strain 10403S)
2 reactions and 2 genes.
The model assigns no subsystems; reactions are grouped by the KEGG pathway of their KEGG reaction, so a group may be only a fragment of its pathway. Arrows are two-way because the pipeline did not curate directions.

- H2O + hydrogen phosphonatoacetate(2-) <=> H(+) + acetate + phosphate in the intracellular. Phosphonoacetate phosphonohydrolase (EC 3.11.1.2), encoded by LMRG_00062. KEGG R00318.
- H(+) + CoA + N-acetyl demethylphosphinothricin <=> acetyl-CoA(4-) + demethyl-phosphinothricin in the intracellular. acetyl-CoA:demethylphosphinothricin N-acetyltransferase (EC 2.3.1.-), encoded by LMRG_00852. KEGG R08871.